LPL_RA9 (Devlin-Moyer/macaw): stachyose degradation
Organism: Lactiplantibacillus plantarum WCFS1
4 reactions and 5 genes.

reaction | equation | compartment | EC | gene rule | PMID
raffinose alpha-galactosidase;raffinose galactohydrolase | raffinose + H2O => alpha-D-galactose + sucrose | system | - | lp_3485 | 16662141
galactokinase | alpha-D-galactose + ATP <=> ADP + alpha-D-galactose 1-phosphate + H+ | system | 2.7.1.6 | lp_3482 | -
UDP-glucose pyrophosphorylase;UTP-glucose-1-phosphate uridylyltransferase;UTP:glucose-1-phosphate uridylyltransferase;UDP-galactose/glucose pyrophosphorylase;UDP-D-glucose pyrophosphorylase;UTP--glucose-1-phosphate uridylyltransferase;UTPmdashglucose-1-phosphate uridylyltransferase | alpha-D-glucopyranose 1-phosphate + H+ + UTP <=> UDP-alpha-D-glucose + diphosphate | system | 2.7.7.64, 2.7.7.9 | lp_0757 | 16829585
UDP-glucose 4-epimerase;UDP-glucose-4-epimerase;UDP-galactose 4-epimerase;UDP-D-glucose/UDP-D-galactose 4-epimerase | UDP-alpha-D-glucose <=> UDP-alpha-D-galactose | system | 5.1.3.2 | lp_0709 or lp_3481 | -